Path2Models BMID000000141106: genome-scale metabolic model of Shewanella woodyi (strain ATCC 51908 / MS32)
Generated automatically from KEGG and MetaCyc with the SuBliMinaL Toolbox for the Path2Models project (PMID 24180668). The file also holds 2135 placeholder transport steps without genes, one for each metabolite, which are not listed.

The model has 2228 reactions, 4207 metabolites and 1866 genes. Metabolites by compartment: intracellular 2087, extracellular 2087, biomass 33.
The model assigns no subsystems; reactions are grouped by the KEGG pathway of their KEGG reaction, so a group may be only a fragment of its pathway. Arrows are two-way because the pipeline did not curate directions.

Subsystems (reactions, genes):
- Reactions with no subsystem: 904, 732
- Purine metabolism: 94, 118
- Pyrimidine metabolism: 84, 84
- Arginine and proline metabolism: 66, 103
- Porphyrin and chlorophyll metabolism: 45, 62
- Glycolysis / Gluconeogenesis: 44, 78
- Cysteine and methionine metabolism: 44, 50
- Pyruvate metabolism: 39, 92
- Glycine, serine and threonine metabolism: 39, 64
- Amino sugar and nucleotide sugar metabolism: 37, 57
- Fatty acid degradation: 34, 37
- Alanine, aspartate and glutamate metabolism: 34, 65
- Valine, leucine and isoleucine degradation: 33, 42
- Phenylalanine, tyrosine and tryptophan biosynthesis: 32, 47
- Glyoxylate and dicarboxylate metabolism: 30, 63
- Fatty acid biosynthesis: 30, 27
- Ubiquinone and other terpenoid-quinone biosynthesis: 30, 34
- Carbon fixation pathways in prokaryotes: 28, 86
- Nitrogen metabolism: 28, 61
- Glycerophospholipid metabolism: 28, 38
- Methane metabolism: 27, 64
- Nicotinate and nicotinamide metabolism: 27, 33
- Folate biosynthesis: 27, 36
- Pentose phosphate pathway: 26, 38
- Citrate cycle (TCA cycle): 26, 54
- Butanoate metabolism: 26, 53
- Tryptophan metabolism: 26, 42
- One carbon pool by folate: 26, 25
- Fatty acid elongation: 25, 24
- Phenylalanine metabolism: 25, 51
- Valine, leucine and isoleucine biosynthesis: 24, 28
- Vitamin B6 metabolism: 24, 19
- Pantothenate and CoA biosynthesis: 23, 39
- Aminoacyl-tRNA biosynthesis: 23, 46
- Carbon fixation in photosynthetic organisms: 21, 44
- Propanoate metabolism: 21, 27
- Tyrosine metabolism: 21, 26
- Histidine metabolism: 20, 31
- Glutathione metabolism: 19, 44
- Lipopolysaccharide biosynthesis: 18, 26
- Starch and sucrose metabolism: 17, 24
- Terpenoid backbone biosynthesis: 16, 20
- Lysine biosynthesis: 16, 27
- Biotin metabolism: 16, 18
- Biosynthesis of unsaturated fatty acids: 15, 23
- Benzoate degradation: 14, 35
- Peptidoglycan biosynthesis: 14, 20
- Selenocompound metabolism: 14, 17
- Lysine degradation: 13, 23
- Sulfur metabolism: 13, 22
- beta-Alanine metabolism: 13, 18
- Riboflavin metabolism: 13, 27
- Galactose metabolism: 12, 17
- Glycerolipid metabolism: 12, 19
- alpha-Linolenic acid metabolism: 12, 17
- Thiamine metabolism: 12, 11
- Fructose and mannose metabolism: 11, 14
- Cyanoamino acid metabolism: 11, 17
- Chlorocyclohexane and chlorobenzene degradation: 10, 4
- Chloroalkane and chloroalkene degradation: 10, 8
- Steroid degradation: 10, 2
- Styrene degradation: 8, 11
- Taurine and hypotaurine metabolism: 7, 17
- D-Glutamine and D-glutamate metabolism: 7, 25
- Xylene degradation: 7, 16
- Streptomycin biosynthesis: 7, 15
- Phenylpropanoid biosynthesis: 7, 8
- Inositol phosphate metabolism: 6, 9
- Aminobenzoate degradation: 6, 16
- Geraniol degradation: 6, 7
- Ether lipid metabolism: 6, 3
- C5-Branched dibasic acid metabolism: 5, 12
- Arachidonic acid metabolism: 5, 7
- Glucosinolate biosynthesis: 4, 8
- Isoquinoline alkaloid biosynthesis: 4, 6
- Dioxin degradation: 4, 16
- Tropane, piperidine and pyridine alkaloid biosynthesis: 4, 6
- Polyketide sugar unit biosynthesis: 4, 12
- Toluene degradation: 4, 9
- Lipoic acid metabolism: 4, 2
- Atrazine degradation: 4, 3
- Pentose and glucuronate interconversions: 3, 7
- Synthesis and degradation of ketone bodies: 3, 4
- Penicillin and cephalosporin biosynthesis: 3, 4
- Butirosin and neomycin biosynthesis: 3, 11
- Nitrotoluene degradation: 3, 2
- Limonene and pinene degradation: 3, 4
- Caprolactam degradation: 3, 4
- Retinol metabolism: 3, 4
- Steroid hormone biosynthesis: 3, 1
- Ascorbate and aldarate metabolism: 2, 3
- Novobiocin biosynthesis: 2, 7
- Fluorobenzoate degradation: 2, 1
- Phosphonate and phosphinate metabolism: 2, 2
- D-Alanine metabolism: 2, 8
- Naphthalene degradation: 2, 3
- Primary bile acid biosynthesis: 2, 4
- Linoleic acid metabolism: 2, 2
- Glycosphingolipid biosynthesis - ganglio series: 2, 3
- Glycosaminoglycan degradation: 2, 3
- Biosynthesis of 12-, 14- and 16-membered macrolides: 2, 0
- Biosynthesis of siderophore group nonribosomal peptides: 1, 2
- Betalain biosynthesis: 1, 1
- Benzoxazinoid biosynthesis: 1, 4
- Biosynthesis of vancomycin group antibiotics: 1, 2
- Tetracycline biosynthesis: 1, 2
- Aflatoxin biosynthesis: 1, 2
- Biosynthesis of type II polyketide products: 1, 6
- Zeatin biosynthesis: 1, 1
- Biosynthesis of ansamycins: 1, 1
- Ethylbenzene degradation: 1, 3
- Polycyclic aromatic hydrocarbon degradation: 1, 0
- Brassinosteroid biosynthesis: 1, 1
- Drug metabolism - other enzymes: 1, 2

Biomass reaction BIOMASS_REACTION: glycine + L-tyrosine zwitterion + L-aspartate(1-) + L-lysinium(1+) + L-threonine zwitterion + L-isoleucine zwitterion + L-leucine zwitterion + L-valine zwitterion + L-argininium(1+) + L-asparagine zwitterion + glutamate(1-) + L-glutamine zwitterion + L-proline + L-histidine zwitterion + L-alanine zwitterion + L-serine + L-cysteine zwitterion + L-methionine zwitterion + L-phenylalanine + L-tryptophan zwitterion + AMP + GMP(3-) + CMP + UMP(2-) + dAMP + dGMP(2-) + dCMP(2-) + dTMP + glycogen + ATP => ADP + phosphate + biomass